Organism: Saccharomyces cerevisiae S288C
Source: YMDB

## Reactions of these enzymes among the pathway's metabolites
1. PA(14:1(11Z)/14:1(11Z)) + Hydrogen Ion + Cytidine triphosphate => Pyrophosphate + CDP-DG(14:1(11Z)/14:1(11Z)); enzyme: Phosphatidate cytidylyltransferase (CDS1), Phosphatidate cytidylyltransferase, mitochondrial (TAM41)
2. CDP-DG(14:1(11Z)/14:1(11Z)) + Glycerol 3-phosphate => PGP(16:0/16:0) + Hydrogen Ion + Cytidine monophosphate; enzyme: CDP-diacylglycerol--glycerol-3-phosphate 3-phosphatidyltransferase (PGS1)
3. PGP(16:0/16:0) + water => phosphate + PG(16:0/16:0); enzyme: Phosphatidylglycerophosphatase GEP4, mitochondrial (GEP4)
4. PG(16:0/16:0) + CDP-DG(15:1(9Z)/25:1(9Z)) => Cytidine monophosphate + Hydrogen Ion + CL(14:1(11Z)/14:1(11Z)/15:1(9Z)/25:1(9Z)); enzyme: Cardiolipin synthase (CRD1)
5. CL(14:1(11Z)/14:1(11Z)/15:1(9Z)/25:1(9Z)) => 1-MLCL(0:0/16:0/16:0/16:0); enzyme: Cld1p (N1P9W4)
6. 2-MLCL(16:0/16:0/16:0/0:0) => CL(14:1(11Z)/14:1(11Z)/15:1(9Z)/25:1(9Z)); enzyme: Taz1p (N1NWI7)

## Proteins
Probable 1-acyl-sn-glycerol-3-phosphate acyltransferase (SLC1, YDL052C, P33333); Glycerol-3-phosphate O-acyltransferase 1 (GPT1, YBL011W, P32784); Glycerol-3-phosphate O-acyltransferase 2 (GPT2, YKR067W, P36148); Lysophospholipid acyltransferase (ALE1, YOR175C, Q08548); CDP-diacylglycerol--glycerol-3-phosphate 3-phosphatidyltransferase (PGS1, YCL004W, P25578); Phosphatidate cytidylyltransferase (CDS1, YBR029C, P38221); Cardiolipin synthase (CRD1, YDL142C, Q07560); Lipase 5 (TGL5, YOR081C, Q12043); Lipase 4 (TGL4, YKR089C, P36165); Phosphatidylglycerophosphatase GEP4, mitochondrial (GEP4, YHR100C, P38812); Taz1p (N1NWI7); Cld1p (N1P9W4); Mitochondrial distribution and morphology protein 35 (MDM35, YKL053C-A, O60200); Mitochondrial distribution and morphology protein 10 (MDM10, YAL010C, P18409); Maintenance of mitochondrial morphology protein 1 (MMM1, YLL006W, P41800); Mitochondrial distribution and morphology protein 34 (MDM34, YGL219C, P53083); Phosphatidate cytidylyltransferase, mitochondrial (TAM41, YGR046W, P53230); Protein UPS1, mitochondrial (UPS1, YLR193C, Q05776); Lysophosphatidic acid:oleoyl-CoA acyltransferase 1 (LOA1, YPR139C, Q06508); Mitochondrial distribution and morphology protein 12 (MDM12, YOL009C, Q92328)

## Metabolites
Coenzyme A; Glycerol 3-phosphate; Pyrophosphate; LPA(16:0/0:0); Cytidine triphosphate; Palmityl-CoA; Dihydroxyacetone phosphate; Cytidine monophosphate; NADPH; NADP; hexadec-2-enoyl-CoA; palmitoyl-CoA; hydron; water; phosphate; PA(16:0/16:1(9Z)); CL(14:1(11Z)/14:1(11Z)/15:1(9Z)/25:1(9Z)); 1-MLCL(0:0/16:0/16:0/16:0); 2-MLCL(16:0/16:0/16:0/0:0); CDP-DG(14:1(11Z)/14:1(11Z)); CDP-DG(15:1(9Z)/25:1(9Z)); PA(14:1(11Z)/14:1(11Z)); PGP(16:0/16:0); PG(16:0/16:0); Glycerone phosphate

Pathway: Cardiolipin Biosynthesis CL(14:1(11Z)/14:1(11Z)/15:1(9Z)/25:1(9Z)) (PW009383)